A KEGG organism pathway
Organism: Bacillus sp. E25 (Prokaryotes > Bacteria > Bacilli > Bacillus)
Projected from a reference pathway through KEGG orthologs, so not all of it need apply to this organism.

Interactions and regulation (reference wiring, genes placed by orthology)
  bla inhibits beta-Lactam antibiotics.
  beta-Lactam antibiotics inhibits DPQ26_08155 [mrcA]/DPQ26_11575 [mrcA]/DPQ26_13550 [mrcA], DPQ26_05790 [pbp2A]/DPQ26_07685 [pbp2A] and DPQ26_09895 [abcA].
  beta-Lactam antibiotics indirectly activates DPQ26_01425 [oppA] group (DPQ26_01425 [oppA], DPQ26_01440 [oppA], DPQ26_06400 [oppA], DPQ26_09435 [oppA], DPQ26_10255 [oppA], DPQ26_15665 [oppA], DPQ26_20745 [oppA], DPQ26_20750 [oppA], DPQ26_20760 [oppA], DPQ26_06405 [oppB], DPQ26_06410 [oppC], DPQ26_06415 [oppD], DPQ26_06420 [oppF]).
  beta-Lactam antibiotics activates DPQ26_13140 [blaR1]/DPQ26_13425 [blaR1]/DPQ26_18125 [blaR1].
  DPQ26_13140 [blaR1]/DPQ26_13425 [blaR1]/DPQ26_18125 [blaR1] inhibits DPQ26_13145 [blaI]/DPQ26_13430 [blaI]/DPQ26_18120 [blaI].
  DPQ26_13145 [blaI]/DPQ26_13430 [blaI]/DPQ26_18120 [blaI] represses expression of bla.

Genes
  DPQ26_01425: peptide ABC transporter substrate-binding protein [K15580]
  DPQ26_01440: peptide ABC transporter substrate-binding protein [K15580]
  DPQ26_06400: peptide ABC transporter substrate-binding protein [K15580]
  DPQ26_09435: peptide ABC transporter substrate-binding protein [K15580]
  DPQ26_10255: peptide ABC transporter substrate-binding protein [K15580]
  DPQ26_15665: peptide ABC transporter substrate-binding protein [K15580]
  DPQ26_20745: peptide ABC transporter substrate-binding protein [K15580]
  DPQ26_20750: peptide ABC transporter substrate-binding protein [K15580]
  DPQ26_20760: peptide ABC transporter substrate-binding protein [K15580]
  DPQ26_06405: ABC transporter permease [K15581]
  DPQ26_06410: ABC transporter permease [K15582]
  DPQ26_06415: ABC transporter ATP-binding protein [K15583]
  DPQ26_06420: ABC transporter ATP-binding protein [K10823]
  DPQ26_13140: DUF4179 domain-containing protein [K02172]
  DPQ26_13425: transcriptional regulator [K02172]
  DPQ26_18125: transcriptional regulator [K02172]
  DPQ26_13145: BlaI/MecI/CopY family transcriptional regulator [K02171]
  DPQ26_13430: BlaI/MecI/CopY family transcriptional regulator [K02171]
  DPQ26_18120: BlaI/MecI/CopY family transcriptional regulator [K02171]
  bla (DPQ26_13615): (GenBank) class [K17836; EC 3.5.2.6]
  bla (DPQ26_13920): (GenBank) class [K17836; EC 3.5.2.6]
  bla (DPQ26_18840): (GenBank) class [K17836; EC 3.5.2.6]
  DPQ26_09895: ABC transporter ATP-binding protein [K18104; EC 7.6.2.2]
  DPQ26_08155: PBP1A family penicillin-binding protein [K05366; EC 2.4.99.28, 3.4.16.4]
  DPQ26_11575: PBP1A family penicillin-binding protein [K05366; EC 2.4.99.28, 3.4.16.4]
  DPQ26_13550: PBP1A family penicillin-binding protein [K05366; EC 2.4.99.28, 3.4.16.4]
  DPQ26_05790: PBP1A family penicillin-binding protein [K12555; EC 2.4.99.28, 3.4.16.4]
  DPQ26_07685: PBP1A family penicillin-binding protein [K12555; EC 2.4.99.28, 3.4.16.4]

Name of this pathway: beta-Lactam resistance - Bacillus sp. E25
KEGG pathway baez01501
Class: Human Diseases > Drug resistance: antimicrobial

Modules complete in this genome
  beta-Lactam resistance, Bla system (M00627)
